Propanoate metabolism in Actinoplanes sp. OR16
Subsystem of Actinoplanes_sp_OR16_lcp (mifne/co-cultivation-metabolic-atlas), a genome-scale metabolic model of Actinoplanes sp. OR16. It holds 5 reactions and 7 genes.
The model file names no subsystems; reactions are grouped by the subsystem or pathway that their identifiers have in BiGG, VMH, KEGG or MetaCyc, so a group may be only a fragment of its pathway.

reaction | equation | compartment | EC | gene rule | PMID
AACOAT: Acetoacetyl-CoA:acetate CoA-transferase | Acetoacetate + ATP + CoA → Acetoacetyl-CoA + AMP + Diphosphate | cytosol | 6.2.1.16 | ACTI_29100 | -
ACS2: Acetyl-CoA synthase (propionate) | ATP + CoA + Propionate (n-C3:0) → AMP + Propanoyl-CoA + Diphosphate | cytosol | 6.2.1.17 | ACTI_23900 or ACTI_49340 | -
PPCOAC: Propionyl-CoA carboxylase | ATP + Bicarbonate + Propanoyl-CoA → ADP + H+ + (S)-Methylmalonyl-CoA + Phosphate | cytosol | 6.4.1.3 | ACTI_21630 or (ACTI_14410 and ACTI_14490) | -
PPNDH2 | FAD + Propanoyl-CoA ⇌ FADH2 + Propenoyl-CoA | cytosol | - | ACTI_56170 | -
MMTSAO: (S)-Methylmalonate semialdehyde:NAD+ oxidoreductase (CoA-propanoylating) | CoA + (S)-Methylmalonate semialdehyde + NAD+ → CO2 + NADH + Propanoyl-CoA | cytosol | 1.2.1.27 | ACTI_56170 | -

Genes: ACTI_29100, ACTI_23900, ACTI_49340, ACTI_56170, ACTI_21630, ACTI_14410, ACTI_14490